One subsystem of Path2Models BMID000000141439, a genome-scale metabolic model of Rhodopseudomonas palustris (strain ATCC BAA-98 / CGA009): 6 reactions and 5 genes.
The model assigns no subsystems; reactions are grouped by the KEGG pathway of their KEGG reaction, so a group may be only a fragment of its pathway. Arrows are two-way because the pipeline did not curate directions.

1. biphenyl,NADH2:oxygen oxidoreductase (2,3-hydroxylating), EC 1.14.12.18
   H(+) + NADH(2-) + biphenyl + dioxygen ⇌ (1S,2R)-3-phenylcyclohexa-3,5-diene-1,2-diol + NAD(+)  (intracellular)
   Genes: RPA3782

2. biphenyl,NADH:oxygen oxidoreductase (2,3-hydroxylating), EC 1.14.12.18
   H(+) + biphenyl + dioxygen + NADPH ⇌ (1S,2R)-3-phenylcyclohexa-3,5-diene-1,2-diol + NADP(+)  (intracellular)
   Genes: RPA3782

3. R05262, EC 1.14.12.18
   H(+) + dioxygen + NADPH + 4-chlorobiphenyl ⇌ NADP(+) + (1S,2R)-3-(4-chlorophenyl)cyclohexa-3,5-diene-1,2-diol  (intracellular)
   Genes: RPA3782

4. biphenyl,NADH:oxygen oxidoreductase (2,3-hydroxylating), EC 1.14.12.18
   H(+) + NADH(2-) + dioxygen + 4-chlorobiphenyl ⇌ (1S,2R)-3-(4-chlorophenyl)cyclohexa-3,5-diene-1,2-diol + NAD(+)  (intracellular)
   Genes: RPA3782

5. salicylate,NADH:oxygen oxidoreductase (1-hydroxylating, decarboxylating), EC 1.14.13.1
   2 H(+) + NADH(2-) + salicylate + dioxygen ⇌ CO(2) + catechol + H2O + NAD(+)  (intracellular)
   Genes: RPA3433

6. R03966, EC 5.3.2.-, 5.3.2.6
   (3E)-2-oxohex-3-enedioate ⇌ (3E)-2-oxohex-3-enedioate  (intracellular)
   Genes: RPA1177 or RPA3171 or RPA4150

Subsystem: Dioxin degradation